Base excision repair - Methanothermobacter sp. EMTCatA1
KEGG pathway mete03410
Organism: Methanothermobacter sp. EMTCatA1 (Prokaryotes > Archaea > Methanobacteriota > Methanothermobacter)
Projected from a reference pathway through KEGG orthologs, so not all of it need apply to this organism.
Class: Genetic Information Processing > Replication and repair

[Genes]
- alkA (tca_01295): DNA-3-methyladenine glycosylase [K03660; EC 3.2.2.-, 4.2.99.18]
- nth_2 (tca_00731): Endonuclease III [K10773; EC 3.2.2.-, 4.2.99.18]
- mutY (tca_00460): Adenine DNA glycosylase [K03575; EC 3.2.2.31]
- tca_01266: hypothetical protein [K04802]
- tca_01583: hypothetical protein [K04799; EC 3.1.-.-]
- ligB (tca_01529): DNA ligase B [K10747; EC 6.5.1.1, 6.5.1.6, 6.5.1.7]
- exoA (tca_00193): Exodeoxyribonuclease [K01142; EC 3.1.11.2]
- nfo_2 (tca_00971): endonuclease 4 [K01151; EC 3.1.21.2]
- tca_00148: hypothetical protein [K07462; EC 3.1.-.-]
- tca_01373: hypothetical protein [K07462; EC 3.1.-.-]
